Generated by homology with MetaCyc database (JunGeng/Microbiota-D3), a genome-scale metabolic model of Fusobacterium mortiferum ATCC 9817: subsystems with one or two reactions (part 4 of 4)

- (2R)-3-sulfolactate → H+ + pyruvate + sulfite in the system. 3-sulfolactate sulfo-lyase;R-sulfolactate sulfo-lyase (EC 4.4.1.24), encoded by C4N19_RS05845.
Subsystem: sulfolactate degradation I

- ATP + L-glutamate + GLT-tRNAs → AMP + Charged-GLT-tRNAs + diphosphate in the system. glutamatemdashtRNA ligase;glutamyl-tRNAGlu synthetase (EC 6.1.1.17), encoded by gltX.
- 4 porphobilinogen + H2O → 4 ammonium + preuroporphyrinogen in the system. porphobilinogen deaminase;hydroxymethylbilane synthase (EC 2.5.1.61), encoded by hemC.
Subsystem: tetrapyrrole biosynthesis I (from glutamate)

- S-Substituted-L-Cysteines + H2O → ammonium + pyruvate + Thiols in the system. cysteine conjugate beta-lyase;L-cysteine-S-conjugate thiol-lyase (deaminating pyruvate-forming);cysteine-S-conjugate beta-lyase;cystein-S-conjugate beta-lyase (EC 4.4.1.13), encoded by C4N19_RS03865 or C4N19_RS01940 or C4N19_RS10460.
Subsystem: glutathione-mediated detoxification II

- L-cysteinylglycine + H2O → L-cysteine + glycine in the system. cysteinylglycine dipeptidase;Cys-Gly metallodipeptidase (EC 3.4.13.18), encoded by C4N19_RS07690 or pepD.
Subsystem: gamma-glutamyl cycle

- L-cysteinylglycine + H2O → L-cysteine + glycine in the system. cysteinylglycine dipeptidase;Cys-Gly metallodipeptidase (EC 3.4.13.18), encoded by C4N19_RS07690 or pepD.
Subsystem: glutathione degradation (DUG pathway - yeast)

- ATP + GLN-tRNAs + L-glutamate → AMP + L-glutamyl-tRNAGln + diphosphate in the system. glutamyl-tRNAGln synthetase (EC 6.1.1.24), encoded by gltX.
- ATP + L-glutamine + L-glutamyl-tRNAGln + H2O → ADP + Charged-GLN-tRNAs + L-glutamate + H+ + phosphate in the system. aspartyl-tRNAAsn amidotransferase;glutamyl-tRNA(Gln) amidotransferase;glutamyl-tRNAGln amidotransferase (EC 6.3.5.7), encoded by gatA or gatB.
Subsystem: glutaminyl-tRNAgln biosynthesis via transamidation

- beta-nicotinamide D-ribonucleotide + H2O → 1-(beta-D ribofuranosyl)nicotinamide + phosphate in the system. NMN 5'-nucleotidase;beta-nicotinamide D-ribonucleotide phosphohydrolase (EC 3.1.3.5), encoded by C4N19_RS11975.
- NADP+ + H2O → NAD+ + phosphate in the system. NADP phosphatase;NADP+ phosphatase (EC 3.1.3.2, 3.1.3.1), encoded by C4N19_RS11975. PMID 11395461, 10760156.
Subsystem: NAD salvage pathway III (to nicotinamide riboside)

- NADP+ + H2O → NAD+ + phosphate in the system. NADP phosphatase;NADP+ phosphatase (EC 3.1.3.2, 3.1.3.1), encoded by C4N19_RS11975. PMID 11395461, 10760156.
- ATP + NAD+ → ADP + NADP+ + H+ in the system. NAD kinase;NAD(+) kinase (EC 2.7.1.23), encoded by C4N19_RS03770.
Subsystem: NAD phosphorylation and dephosphorylation

- (4R)-limonene + NADH + oxygen + H+ → (4R)-perillyl alcohol + NAD+ + H2O in the system. limonene hydroxylase, encoded by C4N19_RS03875 or C4N19_RS08610 or C4N19_RS01885 or C4N19_RS01855 or C4N19_RS02685 or C4N19_RS00315. PMID 12743755.
Subsystem: limonene degradation III (to perillate)

- dimethylallyl diphosphate + 16S -rRNA adenine → 2-methylthio-N-dimethylallyladenosine37 in tRNA + diphosphate in the system. tRNA dimethylallyltransferase (EC 2.5.1.75), encoded by miaA.
Subsystem: cis-zeatin biosynthesis

- indole-3-acetyl-L-alanine + H2O → (indol-3-yl)acetate + L-alanine in the system. indole-3-acetyl-L-alanine hydrolase, encoded by C4N19_RS05510.
Subsystem: indole-3-acetate activation I

- 5-(methylsulfanyl)-2-oxopentanoate + Amino-Acids-20 ⇌ 2-Oxo-carboxylates + L-homomethionine in the system. 2-oxo-5-methylthiopentanoate aminotransferase, encoded by WP_005887154.1.
Subsystem: L-homomethionine biosynthesis

- 2 ditrans,octacis-undecaprenyldiphospho-N-acetyl-(N-acetylglucosaminyl)muramoyl-L-alanyl-gamma-D-isoglutaminyl-L-lysyl-(glycyl)5-D-alanyl-D-alanine → a peptidoglycan dimer (S. aureus) + H+ + di-trans,octa-cis-undecaprenyl diphosphate in the system. peptidoglycan glycosyltransferase (EC 2.4.1.129), encoded by C4N19_RS08375.
- 2 a peptidoglycan dimer (S. aureus) → a peptidoglycan with D,D cross-link (S. aureus) + D-alanine in the system. peptidoglycan DD transpeptidase (EC 3.4.16.4), encoded by C4N19_RS08375.
Subsystem: peptidoglycan biosynthesis II (staphylococci)

- 2-oxoglutarate + L-2-aminoadipate ⇌ 2-oxoadipate + L-glutamate in the system. 2-aminoadipatee:2-oxoglutarate aminotransferase;2-aminoadipate-2-oxoglutarate aminotransferase;L-2-aminoadipate aminotransferase;alpha-aminoadipate aminotransferase (EC 2.6.1.39), encoded by pdxR or C4N19_RS04595 or C4N19_RS07480 or pdxR.
Subsystem: L-lysine biosynthesis IV

- 2-oxoglutarate + L-2-aminoadipate ⇌ 2-oxoadipate + L-glutamate in the system. 2-aminoadipatee:2-oxoglutarate aminotransferase;2-aminoadipate-2-oxoglutarate aminotransferase;L-2-aminoadipate aminotransferase;alpha-aminoadipate aminotransferase (EC 2.6.1.39), encoded by pdxR or C4N19_RS04595 or C4N19_RS07480 or pdxR.
Subsystem: L-lysine biosynthesis V

- 2-oxoglutarate + L-2-aminoadipate ⇌ 2-oxoadipate + L-glutamate in the system. 2-aminoadipatee:2-oxoglutarate aminotransferase;2-aminoadipate-2-oxoglutarate aminotransferase;L-2-aminoadipate aminotransferase;alpha-aminoadipate aminotransferase (EC 2.6.1.39), encoded by pdxR or C4N19_RS04595 or C4N19_RS07480 or pdxR.
Subsystem: L-lysine degradation II (L-pipecolate pathway)

- 2-oxoglutarate + L-2-aminoadipate ⇌ 2-oxoadipate + L-glutamate in the system. 2-aminoadipatee:2-oxoglutarate aminotransferase;2-aminoadipate-2-oxoglutarate aminotransferase;L-2-aminoadipate aminotransferase;alpha-aminoadipate aminotransferase (EC 2.6.1.39), encoded by pdxR or C4N19_RS04595 or C4N19_RS07480 or pdxR.
Subsystem: L-lysine degradation V

- 2-oxoglutarate + L-2-aminoadipate ⇌ 2-oxoadipate + L-glutamate in the system. 2-aminoadipatee:2-oxoglutarate aminotransferase;2-aminoadipate-2-oxoglutarate aminotransferase;L-2-aminoadipate aminotransferase;alpha-aminoadipate aminotransferase (EC 2.6.1.39), encoded by pdxR or C4N19_RS04595 or C4N19_RS07480 or pdxR.
Subsystem: L-lysine degradation XI (mammalian)

- (2S)-2-amino-4-{[(1R)-1-carboxy-2-(1H-imidazol-4-yl)ethyl]amino}butanoate + NADPH + H+ + pyruvate → staphylopine + NADP+ + H2O in the system. staphylopine dehydrogenase, encoded by C4N19_RS08465.
Subsystem: staphylopine biosynthesis

- ATP + beta-D-fructofuranose 1-phosphate → ADP + beta-D-fructose 1,6-bisphosphate + H+ in the system. 1-phosphofructokinase (EC 2.7.1.56), encoded by pfkB.
Subsystem: fructose degradation

- NADH + H+ + UQ ⇌ NAD+ + UQH2 in the system. NADH:ubiquinone oxidoreductase (H+-transporting);NADH dehydrogenase;NADH-ubiquinone oxidoreductase;proton-translocating NADH-quinone oxidoreductase (EC 7.1.1.2), encoded by C4N19_RS10890.
Subsystem: Fe(II) oxidation

- NADH + H+ + UQ ⇌ NAD+ + UQH2 in the system. NADH:ubiquinone oxidoreductase (H+-transporting);NADH dehydrogenase;NADH-ubiquinone oxidoreductase;proton-translocating NADH-quinone oxidoreductase (EC 7.1.1.2), encoded by C4N19_RS10890.
Subsystem: NADH to cytochrome bd oxidase electron transfer I

- NADH + H+ + UQ ⇌ NAD+ + UQH2 in the system. NADH:ubiquinone oxidoreductase (H+-transporting);NADH dehydrogenase;NADH-ubiquinone oxidoreductase;proton-translocating NADH-quinone oxidoreductase (EC 7.1.1.2), encoded by C4N19_RS10890.
Subsystem: NADH to cytochrome bo oxidase electron transfer I

- NADH + H+ + UQ ⇌ NAD+ + UQH2 in the system. NADH:ubiquinone oxidoreductase (H+-transporting);NADH dehydrogenase;NADH-ubiquinone oxidoreductase;proton-translocating NADH-quinone oxidoreductase (EC 7.1.1.2), encoded by C4N19_RS10890.
- succinate + UQ → fumarate + UQH2 in the system. succinate dehydrogenase (ubiquinone);succinate:quinone oxidoreductase;succinate-ubiquinone reductase (EC 1.3.5.1), encoded by C4N19_RS02820.
Subsystem: aerobic respiration I (cytochrome c)

- NADH + H+ + UQ ⇌ NAD+ + UQH2 in the system. NADH:ubiquinone oxidoreductase (H+-transporting);NADH dehydrogenase;NADH-ubiquinone oxidoreductase;proton-translocating NADH-quinone oxidoreductase (EC 7.1.1.2), encoded by C4N19_RS10890.
- succinate + UQ → fumarate + UQH2 in the system. succinate dehydrogenase (ubiquinone);succinate:quinone oxidoreductase;succinate-ubiquinone reductase (EC 1.3.5.1), encoded by C4N19_RS02820.
Subsystem: aerobic respiration III (alternative oxidase pathway)

- ATP + H2O ⇌ ADP + H+ + phosphate in the system. ATP synthase;H+-translocating V-ATPase;ATP hydrolase (EC 7.1.2.2), encoded by atpA or atpG or atpD.
Subsystem: ATP biosynthesis

- acetaldehyde + UQH2 → ethanol + UQ in the system. ethanol dehydrogenase;alcohol dehydrogenase (EC 1.1.5.5), encoded by WP_106991816.1.
Subsystem: long chain fatty acid ester synthesis (engineered)

- adenosylcobinamide-GDP + 5-methoxy-6-methylbenzimidazole ribotide phosphate → Coalpha-[alpha-(5-methoxy-6-methylbenzimidazolyl)]-Cobeta-adenosylcobamide 5'-phosphate + GMP + H+ in the system. adenosylcobinamide-GDP 5-methoxy-6-methylbenzimidazole ribotide phosphate transferase (EC 2.7.8.26), encoded by cobS.
Subsystem: 5-methoxy-6-methylbenzimidazolyl adenosylcobamide biosynthesis from adenosylcobinamide-GDP

- 5-hydroxybenzimidazole + beta-nicotinate D-ribonucleotide → 5-hydroxybenzimidazole ribotide phosphate + nicotinate + H+ in the system. nicotinate-nucleotide--5-hydroxybenzimidazole phosphoribosyltransferase (EC 2.4.2.21), encoded by WP_040494129.1. PMID 26246619.
Subsystem: 5-hydroxybenzimidazolyl adenosylcobamide biosynthesis from adenosylcobinamide-GDP

- acrylate + coenzyme A + H+ → acryloyl-CoA + H2O in the system. acrylate:acyl-coA CoA transferase, encoded by C4N19_RS11180. PMID 19807777.
Subsystem: acrylate degradation

- methylglyoxal + NADPH + H+ → (S)-lactaldehyde + NADP+ in the system. NADPH-dependent methylglyoxal reductase;methylglyoxal reductase (NADPH-dependent) (EC 1.1.1.283), encoded by C4N19_RS10455.
Subsystem: methylglyoxal degradation IV

- methylglyoxal + NADPH + H+ → (S)-lactaldehyde + NADP+ in the system. NADPH-dependent methylglyoxal reductase;methylglyoxal reductase (NADPH-dependent) (EC 1.1.1.283), encoded by C4N19_RS10455.
Subsystem: methylglyoxal degradation V

- NADH + 3-phenyl-2-oxopropanoate + H+ → (R)-3-(phenyl)lactate + NAD+ in the system. 3-phenyl-2-oxopropanoate reductase (EC 1.1.1.110), encoded by C4N19_RS00765. PMID 18566668.
Subsystem: L-phenylalanine degradation IV (mammalian, via side chain)

- NADH + 3-phenyl-2-oxopropanoate + H+ → (R)-3-(phenyl)lactate + NAD+ in the system. 3-phenyl-2-oxopropanoate reductase (EC 1.1.1.110), encoded by C4N19_RS00765. PMID 18566668.
Subsystem: L-phenylalanine degradation VI (Stickland reaction)

- CoB-CoM heterodisulfide + 2 H2 + 2 Oxidized-ferredoxins → coenzyme B + coenzyme M + 2 H+ + 2 Reduced-ferredoxins in the system. H2:heterodisulfide oxidoreductase (EC 1.8.98.5), encoded by C4N19_RS02845 or C4N19_RS02850.
Subsystem: coenzyme B/coenzyme M regeneration IV (H2-dependent)

- Menaquinones + Reduced-flavodoxins + 2 S-Adenosyl-L-methionine → 8-Methylmenaquinones + S-adenosyl-L-homocysteine + 5'-deoxyadenosine + L-methionine + Oxidized-flavodoxins + 2 H+ in the system. menaquinone C8-methyltransferase, encoded by hemW.
Subsystem: 8-methylmenaquinone biosynthesis

- (+)-7-epi-12-hydroxyjasmonoyl-L-isoleucine + H2O → cis-tuberonic acid + L-isoleucine in the system. 12-hydroxyjasmonoyl-L-isoleucine hydrolase (EC 3.5.1.127), encoded by C4N19_RS05510 or C4N19_RS08250 or C4N19_RS02880 or C4N19_RS02980 or WP_050795420.1.
Subsystem: jasmonoyl-L-isoleucine inactivation

- (2S)-2-acetamido-4-aminobutanoate + H2O → acetate + L-2,4-diaminobutanoate in the system. N2-acetyl-L-2,4-diaminobutanoate deacetylase (EC 3.5.1.125), encoded by C4N19_RS09550.
Subsystem: ectoine degradation

- succinate + UQ → fumarate + UQH2 in the system. succinate dehydrogenase (ubiquinone);succinate:quinone oxidoreductase;succinate-ubiquinone reductase (EC 1.3.5.1), encoded by C4N19_RS02820.
Subsystem: aerobic respiration II (cytochrome c) (yeast)

- succinate + UQ → fumarate + UQH2 in the system. succinate dehydrogenase (ubiquinone);succinate:quinone oxidoreductase;succinate-ubiquinone reductase (EC 1.3.5.1), encoded by C4N19_RS02820.
Subsystem: succinate to cytochrome bd oxidase electron transfer

- succinate + UQ → fumarate + UQH2 in the system. succinate dehydrogenase (ubiquinone);succinate:quinone oxidoreductase;succinate-ubiquinone reductase (EC 1.3.5.1), encoded by C4N19_RS02820.
Subsystem: succinate to cytochrome bo oxidase electron transfer

- S-methyl-5'-thioadenosine + H+ + H2O → S-methyl-5'-thioinosine + ammonium in the system. 5-methylthioadenosine deaminase;S-methyl-5'-thioadenosine deaminase (EC 3.5.4.31), encoded by ssnA.
Subsystem: S-methyl-5'-thioadenosine degradation III

- ATP + riboflavin → ADP + FMN + H+ in the system. riboflavin kinase (EC 2.7.1.26), encoded by C4N19_RS07895.
Subsystem: 5,6-dimethylbenzimidazole biosynthesis I (aerobic)

- ATP + riboflavin → ADP + FMN + H+ in the system. riboflavin kinase (EC 2.7.1.26), encoded by C4N19_RS07895.
Subsystem: roseoflavin biosynthesis

- ATP + H2O → ADP + H+ + phosphate in the system. glucosyl-oleandomycin-exporting ATPase (EC 7.6.2.2), encoded by C4N19_RS03715 or C4N19_RS02655.
Subsystem: oleandomycin activation/inactivation

- Ac-Met-Gln residue + H2O → N-acetyl-L-methionine + (2S)-5-amino-2-ammonio-5-oxopentanoyl in the system. Nalpha-acetyl-L-methionine-peptidase (EC 3.4.19.1), encoded by C4N19_RS05480.
- N-Ac-L-methionyl-L-asparaginyl-Protein + H2O → N-acetyl-L-methionine + (2S)-2,4-diamino-4-oxobutanoyl in the system. Nalpha-acetyl-L-methionine-peptidase (EC 3.4.19.1), encoded by C4N19_RS05480.
Subsystem: Arg/N-end rule pathway (eukaryotic)

- aldehydo-D-ribose 5-phosphate + D-glyceraldehyde 3-phosphate + L-glutamine → L-glutamate + H+ + pyridoxal 5'-phosphate + phosphate + 3 H2O in the system. pyridoxal 5'-phosphate synthase (EC 4.3.3.6), encoded by pdxS.
Subsystem: pyridoxal 5'-phosphate biosynthesis II

- A(H2) + DsrC-L-Cysteine + 2 H+ + sulfite → an oxidized electron carrier + DsrC-trisulfides + 3 H2O in the system. dissimilatory sulfite reductase (EC 1.8.99.5), encoded by asrB or asrA.
Subsystem: dissimilatory sulfate reduction I (to hydrogen sufide))

- A(H2) + DsrC-L-Cysteine + 2 H+ + sulfite → an oxidized electron carrier + DsrC-trisulfides + 3 H2O in the system. dissimilatory sulfite reductase (EC 1.8.99.5), encoded by asrB or asrA.
Subsystem: superpathway of tetrathionate reduction (Salmonella typhimurium)

- A(H2) + DsrC-L-Cysteine + 2 H+ + sulfite → an oxidized electron carrier + DsrC-trisulfides + 3 H2O in the system. dissimilatory sulfite reductase (EC 1.8.99.5), encoded by asrB or asrA.
Subsystem: superpathway of thiosulfate metabolism (Desulfovibrio sulfodismutans)

- Xylose ⇌ D-xylulose in the system. D-xylose isomerase (EC 5.3.1.5), encoded by xylA.
Subsystem: D-xylose degradation I

- 5-phospho-alpha-D-ribose 1-diphosphate + uracil → diphosphate + UMP in the system. uracil phosphoribosyltransferase (EC 2.4.2.9), encoded by upp.
Subsystem: pyrimidine nucleobases salvage I

- di-trans,octa-cis-undecaprenyl diphosphate + H2O → di-trans,octa-cis-undecaprenyl phosphate + H+ + phosphate in the system. undecaprenyl pyrophosphate phosphatase (EC 3.6.1.27), encoded by C4N19_RS06360.
Subsystem: di-trans,poly-cis-undecaprenyl phosphate biosynthesis

- UDP-alpha-D-glucose + 2 NAD+ + H2O → 2 NADH + 3 H+ + UDP-alpha-D-glucuronate in the system. UDP-glucose 6-dehydrogenase;UDP-glucose dehydrogenase (EC 1.1.1.22), encoded by C4N19_RS05165 or WP_040494014.1.
Subsystem: UDP-alpha-D-glucuronate biosynthesis (from UDP-glucose)

- UDP-alpha-D-glucose ⇌ UDP-alpha-D-galactose in the system. UDP-glucose 4-epimerase;UDP-galactose 4-epimerase;UDP-D-glucose/UDP-D-galactose 4-epimerase;UDP-glucose-4-epimerase (EC 5.1.3.2), encoded by galE or galE.
Subsystem: UDP-alpha-D-galactose biosynthesis

- UDP-alpha-D-glucose ⇌ UDP-alpha-D-galactose in the system. UDP-glucose 4-epimerase;UDP-galactose 4-epimerase;UDP-D-glucose/UDP-D-galactose 4-epimerase;UDP-glucose-4-epimerase (EC 5.1.3.2), encoded by galE or galE.
Subsystem: colanic acid building blocks biosynthesis

- UDP-alpha-D-glucose ⇌ UDP-alpha-D-galactose in the system. UDP-glucose 4-epimerase;UDP-galactose 4-epimerase;UDP-D-glucose/UDP-D-galactose 4-epimerase;UDP-glucose-4-epimerase (EC 5.1.3.2), encoded by galE or galE.
Subsystem: mycolyl-arabinogalactan-peptidoglycan complex biosynthesis

- UDP-alpha-D-glucose ⇌ UDP-alpha-D-galactose in the system. UDP-glucose 4-epimerase;UDP-galactose 4-epimerase;UDP-D-glucose/UDP-D-galactose 4-epimerase;UDP-glucose-4-epimerase (EC 5.1.3.2), encoded by galE or galE.
Subsystem: superpathway of UDP-glucose-derived O-antigen building blocks biosynthesis

- UDP-alpha-D-glucuronate ⇌ UDP-alpha-D-galacturonate in the system. UDP-glucuronate 4-epimerase;UDP-D-glucuronic acid 4-epimerase (EC 5.1.3.6), encoded by C4N19_RS05160 or C4N19_RS03060.
Subsystem: L-ascorbate biosynthesis V

- UDP-alpha-D-glucuronate ⇌ UDP-alpha-D-galacturonate in the system. UDP-glucuronate 4-epimerase;UDP-D-glucuronic acid 4-epimerase (EC 5.1.3.6), encoded by C4N19_RS05160 or C4N19_RS03060.
Subsystem: UDP-alpha-D-galacturonate biosynthesis I (from UDP-D-glucuronate)

- (R)-citramalate ⇌ citraconate + H2O in the system. (R)-2-methylmalate hydro-lyase (2-methylmaleate-forming) (EC 4.2.1.35), encoded by C4N19_RS11200 or C4N19_RS11195.
Subsystem: 2,5-xylenol and 3,5-xylenol degradation

- 2 H+ + 5-phospho-alpha-D-ribose 1-diphosphate + quinolinate → CO2 + beta-nicotinate D-ribonucleotide + diphosphate in the system. quinolinate phosphoribosyl transferase (decarboxylating);quinolinate phosphoribosyltransferase (decarboxylating);nicotinate-nucleotide pyrophosphorylase (EC 2.4.2.19), encoded by nadC.
- ATP + beta-nicotinate D-ribonucleotide + H+ → nicotinate adenine dinucleotide + diphosphate in the system. nicotinate mononucleotide adenylyltransferase;nicotinate-mononucleotide adenylyltransferase;nicotinamide mononucleotide adenylyltransferase;nicotinate nucleotide adenylyltransferase (EC 2.7.7.18), encoded by nadD.
Subsystem: NAD biosynthesis from 2-amino-3-carboxymuconate semialdehyde

- D-glyceraldehyde 3-phosphate ⇌ glycerone phosphate in the system. triose phosphate isomerase;D-glyceraldehyde-3-phosphate aldose-ketose-isomerase;triosephosphate isomerase;triose-phosphate isomerase (EC 5.3.1.1), encoded by tpiA.
Subsystem: sucrose degradation V (sucrose alpha-glucosidase)

- (S)-1-pyrroline-5-carboxylate + NADH-P-OR-NOP + 2 H+ → NAD(P)+ + L-proline in the system. pyrroline-5-carboxylate reductase;PCA reductase (EC 1.5.1.2), encoded by proC.
Subsystem: L-ornithine degradation II (Stickland reaction)

- (S)-1-pyrroline-5-carboxylate + NADH-P-OR-NOP + 2 H+ → NAD(P)+ + L-proline in the system. pyrroline-5-carboxylate reductase;PCA reductase (EC 1.5.1.2), encoded by proC.
Subsystem: L-proline biosynthesis II (from arginine)

- 4-amino-2-methyl-5-(phosphooxymethyl)pyrimidine + ATP → ADP + 4-amino-2-methyl-5-(diphosphooxymethyl)pyrimidine in the system. 4-amino-2-methyl-5-phosphomethylpyrimidine kinase;HMP-P kinase;4-amino-2-methyl-5-hydroxymethylpyrimidine phosphate kinase;hydroxymethylpyrimidine phosphate (HMP-P) kinase (EC 2.7.4.7), encoded by thiE.
Subsystem: 4-amino-2-methyl-5-diphosphomethylpyrimidine biosynthesis

- 4-amino-2-methyl-5-(phosphooxymethyl)pyrimidine + ATP → ADP + 4-amino-2-methyl-5-(diphosphooxymethyl)pyrimidine in the system. 4-amino-2-methyl-5-phosphomethylpyrimidine kinase;HMP-P kinase;4-amino-2-methyl-5-hydroxymethylpyrimidine phosphate kinase;hydroxymethylpyrimidine phosphate (HMP-P) kinase (EC 2.7.4.7), encoded by thiE.
- 5-phospho-beta-D-ribosylamine + L-glutamate + diphosphate ⇌ L-glutamine + 5-phospho-alpha-D-ribose 1-diphosphate + H2O in the system. amidophosphoribosyltransferase;phosphoribosylpyrophosphate amidotransferase (EC 2.4.2.14), encoded by purF.
Subsystem: 4-amino-2-methyl-5-diphosphomethylpyrimidine biosynthesis (yeast)

- ATP + 4-amino-2-methyl-5-pyrimidinemethanol → ADP + 4-amino-2-methyl-5-(phosphooxymethyl)pyrimidine + H+ in the system. HMP kinase;4-amino-2-methyl-5-hydroxymethylpyrimidine kinase;hydroxymethylpyrimidine (HMP) kinase (EC 2.7.1.49), encoded by thiE.
- 4-amino-2-methyl-5-(phosphooxymethyl)pyrimidine + ATP → ADP + 4-amino-2-methyl-5-(diphosphooxymethyl)pyrimidine in the system. 4-amino-2-methyl-5-phosphomethylpyrimidine kinase;HMP-P kinase;4-amino-2-methyl-5-hydroxymethylpyrimidine phosphate kinase;hydroxymethylpyrimidine phosphate (HMP-P) kinase (EC 2.7.4.7), encoded by thiE.
Subsystem: hydroxymethylpyrimidine salvage

- 2-oxoglutarate + 3-phospho-L-serine ⇌ 3-phosphooxypyruvate + L-glutamate in the system. phosphoserine transaminase;phosphoserine aminotransferase;3-phosphoserine aminotransferase (EC 2.6.1.52), encoded by WP_005883871.1.
Subsystem: L-cysteine biosynthesis IX (Trichomonas vaginalis)

- 2-oxoglutarate + 3-phospho-L-serine ⇌ 3-phosphooxypyruvate + L-glutamate in the system. phosphoserine transaminase;phosphoserine aminotransferase;3-phosphoserine aminotransferase (EC 2.6.1.52), encoded by WP_005883871.1.
Subsystem: L-serine biosynthesis I

- ATP + ribose-5-phosphate ⇌ AMP + H+ + 5-phospho-alpha-D-ribose 1-diphosphate in the system. ribose-phosphate pyrophosphokinase;ribose-phosphate diphosphokinase (EC 2.7.6.1), encoded by C4N19_RS04180.
Subsystem: PRPP biosynthesis

- L-threonine → 2-oxobutanoate + ammonium in the system. L-threonine ammonia-lyase;threonine deaminase;threonine dehydratase;L-threonine deaminase (EC 4.3.1.19), encoded by ilvA.
Subsystem: L-threonine degradation V

- acetyl-CoA + propanoate ⇌ acetate + propanoyl-CoA in the system. propionate CoA-transferase;propanoate-CoA transferase (EC 2.8.3.1), encoded by C4N19_RS06735.
Subsystem: fermentation to 2-methylbutanoate

- ATP + 5-(2-hydroxyethyl)-4-methylthiazole → ADP + H+ + 4-methyl-5-(2-phosphooxyethyl)thiazole in the system. hydroxyethylthiazole kinase (EC 2.7.1.50), encoded by WP_040493937.1.
- 4-amino-2-methyl-5-(diphosphooxymethyl)pyrimidine + H+ + 4-methyl-5-(2-phosphooxyethyl)thiazole → diphosphate + thiamine phosphate in the system. TMP diphosphorylase;thiamine-phosphate diphosphorylase;thiamine monophosphate pyrophosphorylase;thiamine phosphate synthase (EC 2.5.1.3), encoded by thiE.
Subsystem: thiamine salvage II

- ATP + thiamine → AMP + H+ + thiamine diphosphate in the system. thiamine pyrophosphokinase (EC 2.7.6.2), encoded by C4N19_RS05965.
Subsystem: thiamine diphosphate biosynthesis III (Staphylococcus)

- ATP + thiamine → AMP + H+ + thiamine diphosphate in the system. thiamine pyrophosphokinase (EC 2.7.6.2), encoded by C4N19_RS05965.
- 4-amino-2-methyl-5-(diphosphooxymethyl)pyrimidine + H+ + 4-methyl-5-(2-phosphooxyethyl)thiazole → diphosphate + thiamine phosphate in the system. TMP diphosphorylase;thiamine-phosphate diphosphorylase;thiamine monophosphate pyrophosphorylase;thiamine phosphate synthase (EC 2.5.1.3), encoded by thiE.
Subsystem: thiamine diphosphate biosynthesis IV (eukaryotes)

- ATP + thiamine → AMP + H+ + thiamine diphosphate in the system. thiamine pyrophosphokinase (EC 2.7.6.2), encoded by C4N19_RS05965.
Subsystem: thiamine salvage III

- alpha-D-ribose-1-phosphate ⇌ ribose-5-phosphate in the system. phosphodeoxyribomutase;alpha-D-ribose 1,5-phosphomutase (EC 5.4.2.7), encoded by C4N19_RS01210 or C4N19_RS04135.
Subsystem: purine ribonucleosides degradation

- ATP + D-tagatofuranose 6-phosphate → ADP + H+ + D-tagatofuranose 1,6-bisphosphate in the system. 6-phosphotagatose kinase;D-tagatose-6-phosphate kinase (EC 2.7.1.144), encoded by pfkB or pfkB.
- D-tagatofuranose 1,6-bisphosphate → glycerone phosphate + D-glyceraldehyde 3-phosphate in the system. tagatose-1,6-bisphosphate aldolase;D-tagatose-1,6-bisphosphate aldolase;D-tagatose-1,6-diphosphate aldolase (EC 4.1.2.40), encoded by C4N19_RS04460 or C4N19_RS04720 or C4N19_RS05885 or fba or C4N19_RS11285.
Subsystem: lactose and galactose degradation I

- alpha-D-glucopyranose 1-phosphate ⇌ D-glucose-6-phosphate in the system. phosphoglucomutase;alpha-phosphoglucomutase (EC 5.4.2.2), encoded by C4N19_RS07980.
- D-glucose-6-phosphate ⇌ beta-D-fructofuranose 6-phosphate in the system. phosphohexose isomerase;phosphoglucose isomerase;glucose-6-phosphate isomerase;Glucose-6-phosphate isomerase;glucose 6-phosphate isomerase (EC 5.3.1.9), encoded by C4N19_RS02785.
Subsystem: chitin biosynthesis

- alpha-D-glucopyranose 1-phosphate ⇌ D-glucose-6-phosphate in the system. phosphoglucomutase;alpha-phosphoglucomutase (EC 5.4.2.2), encoded by C4N19_RS07980.
Subsystem: glycogen biosynthesis III (from alpha-maltose 1-phosphate)

- alpha-D-glucopyranose 1-phosphate ⇌ D-glucose-6-phosphate in the system. phosphoglucomutase;alpha-phosphoglucomutase (EC 5.4.2.2), encoded by C4N19_RS07980.
Subsystem: glycogen degradation II

- alpha-D-glucopyranose 1-phosphate ⇌ D-glucose-6-phosphate in the system. phosphoglucomutase;alpha-phosphoglucomutase (EC 5.4.2.2), encoded by C4N19_RS07980.
Subsystem: starch degradation III

- alpha-D-glucopyranose 1-phosphate ⇌ D-glucose-6-phosphate in the system. phosphoglucomutase;alpha-phosphoglucomutase (EC 5.4.2.2), encoded by C4N19_RS07980.
Subsystem: starch degradation V

- alpha-D-glucopyranose 1-phosphate ⇌ D-glucose-6-phosphate in the system. phosphoglucomutase;alpha-phosphoglucomutase (EC 5.4.2.2), encoded by C4N19_RS07980.
Subsystem: streptomycin biosynthesis

- CDP-DAG + sn-glycerol 3-phosphate → CMP + 1-(3-sn-phosphatidyl)-sn-glycerol 3-phosphate + H+ in the system. CDP-diacylglycerol glycerol-3-phosphate 3-phosphatidyltransferase;phosphatidylglycerophosphate synthase;CDP-diacylglycerol--glycerol-3-phosphate 3-phosphatidyltransferase;phosphatidylglycerolphosphate synthase (EC 2.7.8.5), encoded by pgsA.
Subsystem: cardiolipin biosynthesis II

- CDP-DAG + sn-glycerol 3-phosphate → CMP + 1-(3-sn-phosphatidyl)-sn-glycerol 3-phosphate + H+ in the system. CDP-diacylglycerol glycerol-3-phosphate 3-phosphatidyltransferase;phosphatidylglycerophosphate synthase;CDP-diacylglycerol--glycerol-3-phosphate 3-phosphatidyltransferase;phosphatidylglycerolphosphate synthase (EC 2.7.8.5), encoded by pgsA.
Subsystem: cardiolipin biosynthesis III

- CDP-DAG + sn-glycerol 3-phosphate → CMP + 1-(3-sn-phosphatidyl)-sn-glycerol 3-phosphate + H+ in the system. CDP-diacylglycerol glycerol-3-phosphate 3-phosphatidyltransferase;phosphatidylglycerophosphate synthase;CDP-diacylglycerol--glycerol-3-phosphate 3-phosphatidyltransferase;phosphatidylglycerolphosphate synthase (EC 2.7.8.5), encoded by pgsA.
Subsystem: phosphatidylglycerol biosynthesis I (plastidic)

- CDP-DAG + sn-glycerol 3-phosphate → CMP + 1-(3-sn-phosphatidyl)-sn-glycerol 3-phosphate + H+ in the system. CDP-diacylglycerol glycerol-3-phosphate 3-phosphatidyltransferase;phosphatidylglycerophosphate synthase;CDP-diacylglycerol--glycerol-3-phosphate 3-phosphatidyltransferase;phosphatidylglycerolphosphate synthase (EC 2.7.8.5), encoded by pgsA.
Subsystem: phosphatidylglycerol biosynthesis II (non-plastidic)

- UDP-N-acetyl-alpha-D-muramoyl-L-alanyl-gamma-D-glutamyl-meso-2,6-diaminopimeloyl-D-alanyl-D-alanine + di-trans,octa-cis-undecaprenyl phosphate → undecaprenyldiphospho-N-acetylmuramoyl-L-alanyl-gamma-D-glutamyl-meso-2,6-diaminopimeloyl-D-alanyl-D-alanine + UMP in the system. phospho-N-acetylmuramoyl-pentapeptide-transferase (EC 2.7.8.13), encoded by mraY.
- undecaprenyldiphospho-N-acetylmuramoyl-L-alanyl-gamma-D-glutamyl-meso-2,6-diaminopimeloyl-D-alanyl-D-alanine + UDP-N-acetyl-alpha-D-glucosamine ⇌ ditrans,octacis-undecaprenyldiphospho-[(N-acetyl-beta-D-glucosaminyl)-(1,4)-]-N-acetyl-alpha-D-muramoyl-L-alanyl-gamma-D-glutamyl-meso-2,6-diaminopimeloyl-D-alanyl-D-alanine + H+ + UDP in the system. N-acetylglucosaminyl transferase (EC 2.4.1.227), encoded by murG.
Subsystem: peptidoglycan biosynthesis I (meso-diaminopimelate containing)

- acetyl-CoA + phosphate ⇌ acetyl phosphate + coenzyme A in the system. phosphate acetyltransferase;phosphotransacetylase (EC 2.3.1.8), encoded by pta.
Subsystem: sulfoacetaldehyde degradation I

- acetyl-CoA + phosphate ⇌ acetyl phosphate + coenzyme A in the system. phosphate acetyltransferase;phosphotransacetylase (EC 2.3.1.8), encoded by pta.
Subsystem: sulfolactate degradation II

- 5-amino-1-(5-phospho-beta-D-ribosyl)imidazole + A(H2) + S-Adenosyl-L-methionine → ammonium + an oxidized electron carrier + 5'-deoxyadenosine + 5-hydroxybenzimidazole + formate + L-methionine + 2 H+ + phosphate in the system. 5-hydroxybenzimidazole synthase (EC 4.1.99.23), encoded by thiC. PMID 26246619.
Subsystem: 5,6-dimethylbenzimidazole biosynthesis II (anaerobic)

- D-glucose-6-phosphate ⇌ beta-D-fructofuranose 6-phosphate in the system. phosphohexose isomerase;phosphoglucose isomerase;glucose-6-phosphate isomerase;Glucose-6-phosphate isomerase;glucose 6-phosphate isomerase (EC 5.3.1.9), encoded by C4N19_RS02785.
Subsystem: 1,5-anhydrofructose degradation

- D-glucose-6-phosphate ⇌ beta-D-fructofuranose 6-phosphate in the system. phosphohexose isomerase;phosphoglucose isomerase;glucose-6-phosphate isomerase;Glucose-6-phosphate isomerase;glucose 6-phosphate isomerase (EC 5.3.1.9), encoded by C4N19_RS02785.
Subsystem: D-sorbitol biosynthesis I

- D-glucose-6-phosphate ⇌ beta-D-fructofuranose 6-phosphate in the system. phosphohexose isomerase;phosphoglucose isomerase;glucose-6-phosphate isomerase;Glucose-6-phosphate isomerase;glucose 6-phosphate isomerase (EC 5.3.1.9), encoded by C4N19_RS02785.
Subsystem: GDP-mannose biosynthesis

- D-glucose-6-phosphate ⇌ beta-D-fructofuranose 6-phosphate in the system. phosphohexose isomerase;phosphoglucose isomerase;glucose-6-phosphate isomerase;Glucose-6-phosphate isomerase;glucose 6-phosphate isomerase (EC 5.3.1.9), encoded by C4N19_RS02785.
Subsystem: formaldehyde oxidation I

- D-glucose-6-phosphate ⇌ beta-D-fructofuranose 6-phosphate in the system. phosphohexose isomerase;phosphoglucose isomerase;glucose-6-phosphate isomerase;Glucose-6-phosphate isomerase;glucose 6-phosphate isomerase (EC 5.3.1.9), encoded by C4N19_RS02785.
Subsystem: sucrose biosynthesis III

- 4 porphobilinogen + H2O → 4 ammonium + preuroporphyrinogen in the system. porphobilinogen deaminase;hydroxymethylbilane synthase (EC 2.5.1.61), encoded by hemC.
Subsystem: tetrapyrrole biosynthesis II (from glycine)

- ATP + L-methionine + H2O → diphosphate + phosphate + S-Adenosyl-L-methionine in the system. methionine adenosyltransferase;S-adenosylmethionine synthetase;S-adenosylmethionine synthase (EC 2.5.1.6), encoded by metK or metK.
Subsystem: 2'-deoxymugineic acid phytosiderophore biosynthesis

- ATP + L-methionine + H2O → diphosphate + phosphate + S-Adenosyl-L-methionine in the system. methionine adenosyltransferase;S-adenosylmethionine synthetase;S-adenosylmethionine synthase (EC 2.5.1.6), encoded by metK or metK.
Subsystem: L-methionine degradation I (to L-homocysteine)

- ATP + L-methionine + H2O → diphosphate + phosphate + S-Adenosyl-L-methionine in the system. methionine adenosyltransferase;S-adenosylmethionine synthetase;S-adenosylmethionine synthase (EC 2.5.1.6), encoded by metK or metK.
Subsystem: S-adenosyl-L-methionine biosynthesis

- ATP + L-methionine + H2O → diphosphate + phosphate + S-Adenosyl-L-methionine in the system. methionine adenosyltransferase;S-adenosylmethionine synthetase;S-adenosylmethionine synthase (EC 2.5.1.6), encoded by metK or metK.
Subsystem: S-adenosyl-L-methionine cycle II

- ATP + L-methionine + H2O → diphosphate + phosphate + S-Adenosyl-L-methionine in the system. methionine adenosyltransferase;S-adenosylmethionine synthetase;S-adenosylmethionine synthase (EC 2.5.1.6), encoded by metK or metK.
Subsystem: ethylene biosynthesis I (plants)

- beta-nicotinamide D-ribonucleotide + H2O → ammonium + beta-nicotinate D-ribonucleotide in the system. NMN amidohydrolase (EC 3.5.1.42), encoded by C4N19_RS00470.
- ATP + beta-nicotinate D-ribonucleotide + H+ → nicotinate adenine dinucleotide + diphosphate in the system. nicotinate mononucleotide adenylyltransferase;nicotinate-mononucleotide adenylyltransferase;nicotinamide mononucleotide adenylyltransferase;nicotinate nucleotide adenylyltransferase (EC 2.7.7.18), encoded by nadD.
Subsystem: NAD salvage pathway II (PNC IV cycle)

- Amino-Acids-20 + 6-(methylsulfanyl)-2-oxohexanoate ⇌ 2-Oxo-carboxylates + L-dihomomethionine in the system. 2-oxo-6-methylthiohexanoate aminotransferase, encoded by WP_005887154.1.
Subsystem: aliphatic glucosinolate biosynthesis, side chain elongation cycle

- nicotinamide + H2O → ammonium + nicotinate in the system. nicotinamidase;nicotinamide amidase (EC 3.5.1.19), encoded by WP_005885956.1.
- ATP + beta-nicotinate D-ribonucleotide + H+ → nicotinate adenine dinucleotide + diphosphate in the system. nicotinate mononucleotide adenylyltransferase;nicotinate-mononucleotide adenylyltransferase;nicotinamide mononucleotide adenylyltransferase;nicotinate nucleotide adenylyltransferase (EC 2.7.7.18), encoded by nadD.
Subsystem: NAD salvage pathway I (PNC VI cycle)

- nicotinamide + H2O → ammonium + nicotinate in the system. nicotinamidase;nicotinamide amidase (EC 3.5.1.19), encoded by WP_005885956.1.
- ATP + beta-nicotinate D-ribonucleotide + H+ → nicotinate adenine dinucleotide + diphosphate in the system. nicotinate mononucleotide adenylyltransferase;nicotinate-mononucleotide adenylyltransferase;nicotinamide mononucleotide adenylyltransferase;nicotinate nucleotide adenylyltransferase (EC 2.7.7.18), encoded by nadD.
Subsystem: NAD salvage pathway V (PNC V cycle)

- nicotinamide + H2O → ammonium + nicotinate in the system. nicotinamidase;nicotinamide amidase (EC 3.5.1.19), encoded by WP_005885956.1.
Subsystem: aldoxime degradation

- ATP + NAD+ → ADP + NADP+ + H+ in the system. NAD kinase;NAD(+) kinase (EC 2.7.1.23), encoded by C4N19_RS03770.
Subsystem: NAD phosphorylation and transhydrogenation

- ATP + NAD+ → ADP + NADP+ + H+ in the system. NAD kinase;NAD(+) kinase (EC 2.7.1.23), encoded by C4N19_RS03770.
Subsystem: NAD/NADP-NADH/NADPH cytosolic interconversion (yeast)

- ATP + NAD+ → ADP + NADP+ + H+ in the system. NAD kinase;NAD(+) kinase (EC 2.7.1.23), encoded by C4N19_RS03770.
Subsystem: NAD/NADP-NADH/NADPH mitochondrial interconversion (yeast)

- S-methyl-5'-thioadenosine + H2O → adenine + 5-(methylsulfanyl)-alpha-D-ribose in the system. 5'-methylthioadenosine nucleosidase;MTA nucleosidase (EC 3.2.2.16), encoded by C4N19_RS06810.
Subsystem: S-methyl-5'-thioadenosine degradation IV

- (R)-3-methylitaconate → dimethylmaleate in the system. 3-methylitaconate Delta-isomerase (EC 5.3.3.6), encoded by C4N19_RS11205.
Subsystem: nicotinate degradation III

- (-)CH2H4folate + NADP+ ⇌ 5-10-METHENYL-THF-GLU-N + NADPH in the system. NADP-dependent methylene tetrahydrofolate dehydrogenase;NADP+-dependent methylenetetrahydrofolate dehydrogenase;NADP-dependent methylenetetrahydrofolate dehydrogenase;5,10-methylenetetrahydrofolate:NADP+ oxidoreductase (EC 1.5.1.5), encoded by folD.
- 5-10-METHENYL-THF-GLU-N + H2O ⇌ FORMYL-THF-GLU-N + H+ in the system. methenyl tetrahydrofolate cyclohydrolase;methenyltetrahydrofolate cyclohydrolase;5,10-methenyltetrahydrofolate 5-hydrolase (decyclizing);5,10-methenyl-tetrahydropteroyl-[gamma-Glu] 5-hydrolase (decyclizing) (EC 3.5.4.9), encoded by folD.
Subsystem: formaldehyde oxidation VII (THF pathway)

- (2S, 3S)-3-methylaspartate ⇌ L-glutamate in the system. glutamate mutase (EC 5.4.99.1), encoded by C4N19_RS13185 or glmS.
- (2S, 3S)-3-methylaspartate ⇌ ammonium + mesaconate in the system. methylaspartate ammonia-lyase;3-methylaspartase (EC 4.3.1.2), encoded by C4N19_RS13190.
Subsystem: L-glutamate degradation VI (to pyruvate)

- 5-10-METHENYL-THF-GLU-N + H2O ⇌ FORMYL-THF-GLU-N + H+ in the system. methenyl tetrahydrofolate cyclohydrolase;methenyltetrahydrofolate cyclohydrolase;5,10-methenyltetrahydrofolate 5-hydrolase (decyclizing);5,10-methenyl-tetrahydropteroyl-[gamma-Glu] 5-hydrolase (decyclizing) (EC 3.5.4.9), encoded by folD.
Subsystem: L-histidine degradation III

- 3-(4-deoxy-beta-D-gluc-4-enuronosyl)-N-acetyl-D-glucosamine + H2O → 4-deoxy-L-threo-hex-4-enopyranuronate + N-Acetyl-D-glucosamine in the system. unsaturated hyaluronan disaccharide hydrolase (EC 3.2.1.179, 3.2.1.180), encoded by C4N19_RS04750. PMID 16630576, 10441389, 15148314, 4730325.
Subsystem: hyaluronan degradation